868 (emmaatlls/git_repository_emma): Valine, leucine, and isoleucine metabolism
Organism: an organism or community that the file does not name
26 reactions and 28 genes.
The model file names no subsystems; reactions are grouped by the subsystem or pathway that their identifiers have in BiGG, VMH, KEGG or MetaCyc, so a group may be only a fragment of its pathway.

1. L 3 aminoisobutyrate transaminase
   L-Alanine + (S)-Methylmalonate semialdehyde ⇌ L-3-Amino-isobutanoate + Pyruvate  (cytosol)
   Genes: NCJNGA_03533

2. 2-aceto-2-hydroxybutanoate synthase, EC 2.2.1.6
   2-Oxobutanoate + H+ + Pyruvate → (S)-2-Aceto-2-hydroxybutanoate + CO2  (cytosol)
   Genes: NCJNGA_01919 or NCJNGA_01920 or NCJNGA_02202 or NCJNGA_03791 or (NCJNGA_02202 and NCJNGA_02203)

3. Ketol-acid reductoisomerase (2-Acetolactate), EC 1.1.1.86
   (S)-2-Aceto-2-hydroxybutanoate + H+ + NADPH ⇌ (R)-2,3-Dihydroxy-3-methylpentanoate + NADP+  (cytosol)
   Genes: NCJNGA_02204

4. Dihydroxy-acid dehydratase (2,3-dihydroxy-3-methylpentanoate), EC 4.2.1.9
   (R)-2,3-Dihydroxy-3-methylpentanoate → (S)-3-Methyl-2-oxopentanoate + H2O  (cytosol)
   Genes: NCJNGA_02785 or NCJNGA_02862

5. Valine dehydrogenase
   H2O + L-Isoleucine + NAD+ ⇌ (S)-3-Methyl-2-oxopentanoate + H+ + NADH + Ammonium  (cytosol)
   Genes: NCJNGA_03674

6. Isoleucine transaminase, EC 2.6.1.42
   2-Oxoglutarate + L-Isoleucine ⇌ (S)-3-Methyl-2-oxopentanoate + L-Glutamate  (cytosol)
   Genes: NCJNGA_00875

7. Leucine transaminase, EC 2.6.1.42, 2.6.1.6, 2.6.1.67
   2-Oxoglutarate + L-Leucine ⇌ 4-Methyl-2-oxopentanoate + L-Glutamate  (cytosol)
   Genes: NCJNGA_00875

8. Leucine transaminase (irreversible), EC 2.6.1.42, 2.6.1.6, 2.6.1.67
   4-Methyl-2-oxopentanoate + L-Glutamate → 2-Oxoglutarate + L-Leucine  (cytosol)
   Genes: NCJNGA_00899

9. L leucine dehydrogenase, EC 1.4.1.9
   H2O + L-Leucine + NAD+ ⇌ 4-Methyl-2-oxopentanoate + H+ + NADH + Ammonium  (cytosol)
   Genes: NCJNGA_03674

10. Acetolactate synthase, EC 2.2.1.6
   H+ + 2 Pyruvate → (S)-2-Acetolactate + CO2  (cytosol)
   Genes: NCJNGA_01919 or NCJNGA_01920 or NCJNGA_02202 or NCJNGA_03791 or NCJNGA_04939 or (NCJNGA_02202 and NCJNGA_02203)

11. Ketol-acid reductoisomerase (2,3-dihydroxy-3-methylbutanoate), EC 1.1.1.383, 1.1.1.86
   (R)-2,3-Dihydroxy-3-methylbutanoate + NADP+ ⇌ (S)-2-Acetolactate + H+ + NADPH  (cytosol)
   Genes: NCJNGA_02204

12. Valine-pyruvate aminotransferase, EC 2.6.1.66
   3-Methyl-2-oxobutanoate + L-Alanine ⇌ Pyruvate + L-Valine  (cytosol)
   Genes: NCJNGA_01131 or NCJNGA_03424

13. Valine dehydrogenase, EC 1.4.1.23, 1.4.1.9
   H2O + NAD+ + L-Valine ⇌ 3-Methyl-2-oxobutanoate + H+ + NADH + Ammonium  (cytosol)
   Genes: NCJNGA_03674

14. 2-isopropylmalate synthase, EC 2.3.3.13
   3-Methyl-2-oxobutanoate + Acetyl-CoA + H2O → 3-Carboxy-3-hydroxy-4-methylpentanoate + CoA + H+  (cytosol)
   Genes: NCJNGA_02206 or NCJNGA_02207

15. 2-isopropylmalate hydratase, EC 4.2.1.33
   2-Isopropylmaleate + H2O ⇌ 3-Carboxy-3-hydroxy-4-methylpentanoate  (cytosol)
   Genes: NCJNGA_01998 or NCJNGA_01999 or (NCJNGA_01998 and NCJNGA_01999) or (NCJNGA_03057 and NCJNGA_03058)

16. 3-hydroxyisobutyryl-CoA hydrolase, EC 3.1.2.4
   (S)-3-Hydroxyisobutyryl-CoA + H2O → 3-Hydroxy-2-methylpropanoate + CoA + H+  (cytosol)
   Genes: NCJNGA_03560

17. Acyl CoA dehydrogenase  isobutyryl CoA, EC 1.3.99.2
   2 Isobutyryl-CoA + O2 → 2 2-Methylprop-2-enoyl-CoA + 2 H2O  (cytosol)

18. Dihydroxy-acid dehydratase (2,3-dihydroxy-3-methylbutanoate), EC 4.2.1.9
   (R)-2,3-Dihydroxy-3-methylbutanoate → 3-Methyl-2-oxobutanoate + H2O  (cytosol)
   Genes: NCJNGA_02785 or NCJNGA_02862

19. 3-isopropylmalate dehydrogenase, EC 1.1.1.85
   3-Carboxy-2-hydroxy-4-methylpentanoate + NAD+ → 3-Carboxy-4-methyl-2-oxopentanoate + H+ + NADH  (cytosol)
   Genes: NCJNGA_03059 or NCJNGA_05019

20. 2-Oxo-4-methyl-3-carboxypentanoate decarboxylation, EC 1.1.1.85
   3-Carboxy-4-methyl-2-oxopentanoate + H+ → 4-Methyl-2-oxopentanoate + CO2  (cytosol)
   Genes: none (spontaneous)

21. 3-isopropylmalate dehydratase, EC 4.2.1.33
   3-Carboxy-2-hydroxy-4-methylpentanoate ⇌ 2-Isopropylmaleate + H2O  (cytosol)
   Genes: NCJNGA_01998 or NCJNGA_01999 or (NCJNGA_01998 and NCJNGA_01999) or (NCJNGA_03057 and NCJNGA_03058)

22. Isovaleryl CoA synthetase
   3-Methylbutanoic acid + ATP + CoA → AMP + Isovaleryl-CoA + Diphosphate  (cytosol)
   Genes: NCJNGA_05014

23. MB2CFO
   FAD + 2-methylbutanoyl-CoA → Trans-2-Methylbut-2-enoyl-CoA + FADH2 + 4 H+  (cytosol)
   Genes: NCJNGA_03833

24. Methylmalonate semialdehyde dehydrogenase, EC 1.2.1.27
   2-Methyl-3-oxopropanoate + CoA + NAD+ → CO2 + NADH + Propanoyl-CoA  (cytosol)
   Genes: NCJNGA_00784

25. L-threonine deaminase, EC 4.3.1.19
   L-Threonine → 2-Oxobutanoate + Ammonium  (cytosol)
   Genes: NCJNGA_01572 or NCJNGA_01919

26. Isoleucine biosynthesi step i
   2-Oxobutanoate + Hydroxy ethyl Thiamin diphosphate → (S)-2-Aceto-2-hydroxybutanoate + Thiamine diphosphate  (cytosol)
   Genes: NCJNGA_02202 or NCJNGA_03791